Sphingoglycolipid metabolism in Saccharomyces cerevisiae S288C
Subsystem of The Consensus Genome-Scale Metabolic Model of Yeast (hongzhonglu/digital_cell_course), a genome-scale metabolic model of Saccharomyces cerevisiae S288C. It holds 80 reactions and 2 genes.

1. IPC synthase (PI (1-16:0, 2-16:1) ceramide-1 (C24)) (r_3428), EC 2.-.-.-
   ceramide-1 (C24) [Golgi] + 1-phosphatidyl-1D-myo-inositol (1-16:0, 2-16:1) [Golgi membrane] => inositol-P-ceramide A (C24) [Golgi] + diglyceride (1-16:0, 2-16:1) [Golgi membrane]
   Genes: KEI1 and AUR1
   Evidence: PMID 18296751, 9092515

2. IPC synthase (PI (1-16:1, 2-16:1) ceramide-1 (C24)) (r_3429), EC 2.-.-.-
   ceramide-1 (C24) [Golgi] + 1-phosphatidyl-1D-myo-inositol (1-16:1, 2-16:1) [Golgi membrane] => inositol-P-ceramide A (C24) [Golgi] + diglyceride (1-16:1, 2-16:1) [Golgi membrane]
   Genes: KEI1 and AUR1
   Evidence: PMID 18296751, 9092515

3. IPC synthase (PI (1-18:0, 2-16:1) ceramide-1 (C24)) (r_3430), EC 2.-.-.-
   ceramide-1 (C24) [Golgi] + 1-phosphatidyl-1D-myo-inositol (1-18:0, 2-16:1) [Golgi membrane] => inositol-P-ceramide A (C24) [Golgi] + diglyceride (1-18:0, 2-16:1) [Golgi membrane]
   Genes: KEI1 and AUR1
   Evidence: PMID 18296751, 9092515

4. IPC synthase (PI (1-18:1, 2-16:1) ceramide-1 (C24)) (r_3431), EC 2.-.-.-
   ceramide-1 (C24) [Golgi] + 1-phosphatidyl-1D-myo-inositol (1-18:1, 2-16:1) [Golgi membrane] => inositol-P-ceramide A (C24) [Golgi] + diglyceride (1-18:1, 2-16:1) [Golgi membrane]
   Genes: KEI1 and AUR1
   Evidence: PMID 18296751, 9092515

5. IPC synthase (PI (1-16:0, 2-18:1) ceramide-1 (C24)) (r_3432), EC 2.-.-.-
   ceramide-1 (C24) [Golgi] + 1-phosphatidyl-1D-myo-inositol (1-16:0, 2-18:1) [Golgi membrane] => inositol-P-ceramide A (C24) [Golgi] + diglyceride (1-16:0, 2-18:1) [Golgi membrane]
   Genes: KEI1 and AUR1
   Evidence: PMID 18296751, 9092515

6. IPC synthase (PI (1-16:1, 2-18:1) ceramide-1 (C24)) (r_3433), EC 2.-.-.-
   ceramide-1 (C24) [Golgi] + 1-phosphatidyl-1D-myo-inositol (1-16:1, 2-18:1) [Golgi membrane] => inositol-P-ceramide A (C24) [Golgi] + diglyceride (1-16:1, 2-18:1) [Golgi membrane]
   Genes: KEI1 and AUR1
   Evidence: PMID 18296751, 9092515

7. IPC synthase (PI (1-18:0, 2-18:1) ceramide-1 (C24)) (r_3434), EC 2.-.-.-
   ceramide-1 (C24) [Golgi] + 1-phosphatidyl-1D-myo-inositol (1-18:0, 2-18:1) [Golgi membrane] => inositol-P-ceramide A (C24) [Golgi] + diglyceride (1-18:0, 2-18:1) [Golgi membrane]
   Genes: KEI1 and AUR1
   Evidence: PMID 18296751, 9092515

8. IPC synthase (PI (1-18:1, 2-18:1) ceramide-1 (C24)) (r_3435), EC 2.-.-.-
   ceramide-1 (C24) [Golgi] + 1-phosphatidyl-1D-myo-inositol (1-18:1, 2-18:1) [Golgi membrane] => inositol-P-ceramide A (C24) [Golgi] + diglyceride (1-18:1, 2-18:1) [Golgi membrane]
   Genes: KEI1 and AUR1
   Evidence: PMID 18296751, 9092515

9. IPC synthase (PI (1-16:0, 2-16:1) ceramide-1 (C26)) (r_3436), EC 2.-.-.-
   ceramide-1 (C26) [Golgi] + 1-phosphatidyl-1D-myo-inositol (1-16:0, 2-16:1) [Golgi membrane] => inositol-P-ceramide A (C26) [Golgi] + diglyceride (1-16:0, 2-16:1) [Golgi membrane]
   Genes: KEI1 and AUR1
   Evidence: PMID 18296751, 9092515

10. IPC synthase (PI (1-16:1, 2-16:1) ceramide-1 (C26)) (r_3437), EC 2.-.-.-
   ceramide-1 (C26) [Golgi] + 1-phosphatidyl-1D-myo-inositol (1-16:1, 2-16:1) [Golgi membrane] => inositol-P-ceramide A (C26) [Golgi] + diglyceride (1-16:1, 2-16:1) [Golgi membrane]
   Genes: KEI1 and AUR1
   Evidence: PMID 18296751, 9092515

11. IPC synthase (PI (1-18:0, 2-16:1) ceramide-1 (C26)) (r_3438), EC 2.-.-.-
   ceramide-1 (C26) [Golgi] + 1-phosphatidyl-1D-myo-inositol (1-18:0, 2-16:1) [Golgi membrane] => inositol-P-ceramide A (C26) [Golgi] + diglyceride (1-18:0, 2-16:1) [Golgi membrane]
   Genes: KEI1 and AUR1
   Evidence: PMID 18296751, 9092515

12. IPC synthase (PI (1-18:1, 2-16:1) ceramide-1 (C26)) (r_3439), EC 2.-.-.-
   ceramide-1 (C26) [Golgi] + 1-phosphatidyl-1D-myo-inositol (1-18:1, 2-16:1) [Golgi membrane] => inositol-P-ceramide A (C26) [Golgi] + diglyceride (1-18:1, 2-16:1) [Golgi membrane]
   Genes: KEI1 and AUR1
   Evidence: PMID 18296751, 9092515

13. IPC synthase (PI (1-16:0, 2-18:1) ceramide-1 (C26)) (r_3440), EC 2.-.-.-
   ceramide-1 (C26) [Golgi] + 1-phosphatidyl-1D-myo-inositol (1-16:0, 2-18:1) [Golgi membrane] => inositol-P-ceramide A (C26) [Golgi] + diglyceride (1-16:0, 2-18:1) [Golgi membrane]
   Genes: KEI1 and AUR1
   Evidence: PMID 18296751, 9092515

14. IPC synthase (PI (1-16:1, 2-18:1) ceramide-1 (C26)) (r_3441), EC 2.-.-.-
   ceramide-1 (C26) [Golgi] + 1-phosphatidyl-1D-myo-inositol (1-16:1, 2-18:1) [Golgi membrane] => inositol-P-ceramide A (C26) [Golgi] + diglyceride (1-16:1, 2-18:1) [Golgi membrane]
   Genes: KEI1 and AUR1
   Evidence: PMID 18296751, 9092515

15. IPC synthase (PI (1-18:0, 2-18:1) ceramide-1 (C26)) (r_3442), EC 2.-.-.-
   ceramide-1 (C26) [Golgi] + 1-phosphatidyl-1D-myo-inositol (1-18:0, 2-18:1) [Golgi membrane] => inositol-P-ceramide A (C26) [Golgi] + diglyceride (1-18:0, 2-18:1) [Golgi membrane]
   Genes: KEI1 and AUR1
   Evidence: PMID 18296751, 9092515

16. IPC synthase (PI (1-18:1, 2-18:1) ceramide-1 (C26)) (r_3443), EC 2.-.-.-
   ceramide-1 (C26) [Golgi] + 1-phosphatidyl-1D-myo-inositol (1-18:1, 2-18:1) [Golgi membrane] => inositol-P-ceramide A (C26) [Golgi] + diglyceride (1-18:1, 2-18:1) [Golgi membrane]
   Genes: KEI1 and AUR1
   Evidence: PMID 18296751, 9092515

17. IPC synthase (PI (1-16:0, 2-16:1) ceramide-2' (C24)) (r_3444), EC 2.-.-.-
   ceramide-2' (C24) [Golgi] + 1-phosphatidyl-1D-myo-inositol (1-16:0, 2-16:1) [Golgi membrane] => inositol-P-ceramide B' (C24) [Golgi] + diglyceride (1-16:0, 2-16:1) [Golgi membrane]
   Genes: KEI1 and AUR1
   Evidence: PMID 18296751, 9092515

18. IPC synthase (PI (1-16:1, 2-16:1) ceramide-2' (C24)) (r_3445), EC 2.-.-.-
   ceramide-2' (C24) [Golgi] + 1-phosphatidyl-1D-myo-inositol (1-16:1, 2-16:1) [Golgi membrane] => inositol-P-ceramide B' (C24) [Golgi] + diglyceride (1-16:1, 2-16:1) [Golgi membrane]
   Genes: KEI1 and AUR1
   Evidence: PMID 18296751, 9092515

19. IPC synthase (PI (1-18:0, 2-16:1) ceramide-2' (C24)) (r_3446), EC 2.-.-.-
   ceramide-2' (C24) [Golgi] + 1-phosphatidyl-1D-myo-inositol (1-18:0, 2-16:1) [Golgi membrane] => inositol-P-ceramide B' (C24) [Golgi] + diglyceride (1-18:0, 2-16:1) [Golgi membrane]
   Genes: KEI1 and AUR1
   Evidence: PMID 18296751, 9092515

20. IPC synthase (PI (1-18:1, 2-16:1) ceramide-2' (C24)) (r_3447), EC 2.-.-.-
   ceramide-2' (C24) [Golgi] + 1-phosphatidyl-1D-myo-inositol (1-18:1, 2-16:1) [Golgi membrane] => inositol-P-ceramide B' (C24) [Golgi] + diglyceride (1-18:1, 2-16:1) [Golgi membrane]
   Genes: KEI1 and AUR1
   Evidence: PMID 18296751, 9092515

21. IPC synthase (PI (1-16:0, 2-18:1) ceramide-2' (C24)) (r_3448), EC 2.-.-.-
   ceramide-2' (C24) [Golgi] + 1-phosphatidyl-1D-myo-inositol (1-16:0, 2-18:1) [Golgi membrane] => inositol-P-ceramide B' (C24) [Golgi] + diglyceride (1-16:0, 2-18:1) [Golgi membrane]
   Genes: KEI1 and AUR1
   Evidence: PMID 18296751, 9092515

22. IPC synthase (PI (1-16:1, 2-18:1) ceramide-2' (C24)) (r_3449), EC 2.-.-.-
   ceramide-2' (C24) [Golgi] + 1-phosphatidyl-1D-myo-inositol (1-16:1, 2-18:1) [Golgi membrane] => inositol-P-ceramide B' (C24) [Golgi] + diglyceride (1-16:1, 2-18:1) [Golgi membrane]
   Genes: KEI1 and AUR1
   Evidence: PMID 18296751, 9092515

23. IPC synthase (PI (1-18:0, 2-18:1) ceramide-2' (C24)) (r_3450), EC 2.-.-.-
   ceramide-2' (C24) [Golgi] + 1-phosphatidyl-1D-myo-inositol (1-18:0, 2-18:1) [Golgi membrane] => inositol-P-ceramide B' (C24) [Golgi] + diglyceride (1-18:0, 2-18:1) [Golgi membrane]
   Genes: KEI1 and AUR1
   Evidence: PMID 18296751, 9092515

24. IPC synthase (PI (1-18:1, 2-18:1) ceramide-2' (C24)) (r_3451), EC 2.-.-.-
   ceramide-2' (C24) [Golgi] + 1-phosphatidyl-1D-myo-inositol (1-18:1, 2-18:1) [Golgi membrane] => inositol-P-ceramide B' (C24) [Golgi] + diglyceride (1-18:1, 2-18:1) [Golgi membrane]
   Genes: KEI1 and AUR1
   Evidence: PMID 18296751, 9092515

25. IPC synthase (PI (1-16:0, 2-16:1) ceramide-2' (C26)) (r_3452), EC 2.-.-.-
   ceramide-2' (C26) [Golgi] + 1-phosphatidyl-1D-myo-inositol (1-16:0, 2-16:1) [Golgi membrane] => inositol-P-ceramide B' (C26) [Golgi] + diglyceride (1-16:0, 2-16:1) [Golgi membrane]
   Genes: KEI1 and AUR1
   Evidence: PMID 18296751, 9092515

26. IPC synthase (PI (1-16:1, 2-16:1) ceramide-2' (C26)) (r_3453), EC 2.-.-.-
   ceramide-2' (C26) [Golgi] + 1-phosphatidyl-1D-myo-inositol (1-16:1, 2-16:1) [Golgi membrane] => inositol-P-ceramide B' (C26) [Golgi] + diglyceride (1-16:1, 2-16:1) [Golgi membrane]
   Genes: KEI1 and AUR1
   Evidence: PMID 18296751, 9092515

27. IPC synthase (PI (1-18:0, 2-16:1) ceramide-2' (C26)) (r_3454), EC 2.-.-.-
   ceramide-2' (C26) [Golgi] + 1-phosphatidyl-1D-myo-inositol (1-18:0, 2-16:1) [Golgi membrane] => inositol-P-ceramide B' (C26) [Golgi] + diglyceride (1-18:0, 2-16:1) [Golgi membrane]
   Genes: KEI1 and AUR1
   Evidence: PMID 18296751, 9092515

28. IPC synthase (PI (1-18:1, 2-16:1) ceramide-2' (C26)) (r_3455), EC 2.-.-.-
   ceramide-2' (C26) [Golgi] + 1-phosphatidyl-1D-myo-inositol (1-18:1, 2-16:1) [Golgi membrane] => inositol-P-ceramide B' (C26) [Golgi] + diglyceride (1-18:1, 2-16:1) [Golgi membrane]
   Genes: KEI1 and AUR1
   Evidence: PMID 18296751, 9092515

29. IPC synthase (PI (1-16:0, 2-18:1) ceramide-2' (C26)) (r_3456), EC 2.-.-.-
   ceramide-2' (C26) [Golgi] + 1-phosphatidyl-1D-myo-inositol (1-16:0, 2-18:1) [Golgi membrane] => inositol-P-ceramide B' (C26) [Golgi] + diglyceride (1-16:0, 2-18:1) [Golgi membrane]
   Genes: KEI1 and AUR1
   Evidence: PMID 18296751, 9092515

30. IPC synthase (PI (1-16:1, 2-18:1) ceramide-2' (C26)) (r_3457), EC 2.-.-.-
   ceramide-2' (C26) [Golgi] + 1-phosphatidyl-1D-myo-inositol (1-16:1, 2-18:1) [Golgi membrane] => inositol-P-ceramide B' (C26) [Golgi] + diglyceride (1-16:1, 2-18:1) [Golgi membrane]
   Genes: KEI1 and AUR1
   Evidence: PMID 18296751, 9092515

31. IPC synthase (PI (1-18:0, 2-18:1) ceramide-2' (C26)) (r_3458), EC 2.-.-.-
   ceramide-2' (C26) [Golgi] + 1-phosphatidyl-1D-myo-inositol (1-18:0, 2-18:1) [Golgi membrane] => inositol-P-ceramide B' (C26) [Golgi] + diglyceride (1-18:0, 2-18:1) [Golgi membrane]
   Genes: KEI1 and AUR1
   Evidence: PMID 18296751, 9092515

32. IPC synthase (PI (1-18:1, 2-18:1) ceramide-2' (C26)) (r_3459), EC 2.-.-.-
   ceramide-2' (C26) [Golgi] + 1-phosphatidyl-1D-myo-inositol (1-18:1, 2-18:1) [Golgi membrane] => inositol-P-ceramide B' (C26) [Golgi] + diglyceride (1-18:1, 2-18:1) [Golgi membrane]
   Genes: KEI1 and AUR1
   Evidence: PMID 18296751, 9092515

33. IPC synthase (PI (1-16:0, 2-16:1) ceramide-2 (C24)) (r_3460), EC 2.-.-.-
   ceramide-2 (C24) [Golgi] + 1-phosphatidyl-1D-myo-inositol (1-16:0, 2-16:1) [Golgi membrane] => inositol-P-ceramide B (C24) [Golgi] + diglyceride (1-16:0, 2-16:1) [Golgi membrane]
   Genes: KEI1 and AUR1
   Evidence: PMID 18296751, 9092515

34. IPC synthase (PI (1-16:1, 2-16:1) ceramide-2 (C24)) (r_3461), EC 2.-.-.-
   ceramide-2 (C24) [Golgi] + 1-phosphatidyl-1D-myo-inositol (1-16:1, 2-16:1) [Golgi membrane] => inositol-P-ceramide B (C24) [Golgi] + diglyceride (1-16:1, 2-16:1) [Golgi membrane]
   Genes: KEI1 and AUR1
   Evidence: PMID 18296751, 9092515

35. IPC synthase (PI (1-18:0, 2-16:1) ceramide-2 (C24)) (r_3462), EC 2.-.-.-
   ceramide-2 (C24) [Golgi] + 1-phosphatidyl-1D-myo-inositol (1-18:0, 2-16:1) [Golgi membrane] => inositol-P-ceramide B (C24) [Golgi] + diglyceride (1-18:0, 2-16:1) [Golgi membrane]
   Genes: KEI1 and AUR1
   Evidence: PMID 18296751, 9092515

36. IPC synthase (PI (1-18:1, 2-16:1) ceramide-2 (C24)) (r_3463), EC 2.-.-.-
   ceramide-2 (C24) [Golgi] + 1-phosphatidyl-1D-myo-inositol (1-18:1, 2-16:1) [Golgi membrane] => inositol-P-ceramide B (C24) [Golgi] + diglyceride (1-18:1, 2-16:1) [Golgi membrane]
   Genes: KEI1 and AUR1
   Evidence: PMID 18296751, 9092515

37. IPC synthase (PI (1-16:0, 2-18:1) ceramide-2 (C24)) (r_3464), EC 2.-.-.-
   ceramide-2 (C24) [Golgi] + 1-phosphatidyl-1D-myo-inositol (1-16:0, 2-18:1) [Golgi membrane] => inositol-P-ceramide B (C24) [Golgi] + diglyceride (1-16:0, 2-18:1) [Golgi membrane]
   Genes: KEI1 and AUR1
   Evidence: PMID 18296751, 9092515

38. IPC synthase (PI (1-16:1, 2-18:1) ceramide-2 (C24)) (r_3465), EC 2.-.-.-
   ceramide-2 (C24) [Golgi] + 1-phosphatidyl-1D-myo-inositol (1-16:1, 2-18:1) [Golgi membrane] => inositol-P-ceramide B (C24) [Golgi] + diglyceride (1-16:1, 2-18:1) [Golgi membrane]
   Genes: KEI1 and AUR1
   Evidence: PMID 18296751, 9092515

39. IPC synthase (PI (1-18:0, 2-18:1) ceramide-2 (C24)) (r_3466), EC 2.-.-.-
   ceramide-2 (C24) [Golgi] + 1-phosphatidyl-1D-myo-inositol (1-18:0, 2-18:1) [Golgi membrane] => inositol-P-ceramide B (C24) [Golgi] + diglyceride (1-18:0, 2-18:1) [Golgi membrane]
   Genes: KEI1 and AUR1
   Evidence: PMID 18296751, 9092515

40. IPC synthase (PI (1-18:1, 2-18:1) ceramide-2 (C24)) (r_3467), EC 2.-.-.-
   ceramide-2 (C24) [Golgi] + 1-phosphatidyl-1D-myo-inositol (1-18:1, 2-18:1) [Golgi membrane] => inositol-P-ceramide B (C24) [Golgi] + diglyceride (1-18:1, 2-18:1) [Golgi membrane]
   Genes: KEI1 and AUR1
   Evidence: PMID 18296751, 9092515

41. IPC synthase (PI (1-16:0, 2-16:1) ceramide-2 (C26)) (r_3468), EC 2.-.-.-
   ceramide-2 (C26) [Golgi] + 1-phosphatidyl-1D-myo-inositol (1-16:0, 2-16:1) [Golgi membrane] => inositol-P-ceramide B (C26) [Golgi] + diglyceride (1-16:0, 2-16:1) [Golgi membrane]
   Genes: KEI1 and AUR1
   Evidence: PMID 18296751, 9092515

42. IPC synthase (PI (1-16:1, 2-16:1) ceramide-2 (C26)) (r_3469), EC 2.-.-.-
   ceramide-2 (C26) [Golgi] + 1-phosphatidyl-1D-myo-inositol (1-16:1, 2-16:1) [Golgi membrane] => inositol-P-ceramide B (C26) [Golgi] + diglyceride (1-16:1, 2-16:1) [Golgi membrane]
   Genes: KEI1 and AUR1
   Evidence: PMID 18296751, 9092515

43. IPC synthase (PI (1-18:0, 2-16:1) ceramide-2 (C26)) (r_3470), EC 2.-.-.-
   ceramide-2 (C26) [Golgi] + 1-phosphatidyl-1D-myo-inositol (1-18:0, 2-16:1) [Golgi membrane] => inositol-P-ceramide B (C26) [Golgi] + diglyceride (1-18:0, 2-16:1) [Golgi membrane]
   Genes: KEI1 and AUR1
   Evidence: PMID 18296751, 9092515

44. IPC synthase (PI (1-18:1, 2-16:1) ceramide-2 (C26)) (r_3471), EC 2.-.-.-
   ceramide-2 (C26) [Golgi] + 1-phosphatidyl-1D-myo-inositol (1-18:1, 2-16:1) [Golgi membrane] => inositol-P-ceramide B (C26) [Golgi] + diglyceride (1-18:1, 2-16:1) [Golgi membrane]
   Genes: KEI1 and AUR1
   Evidence: PMID 18296751, 9092515

45. IPC synthase (PI (1-16:0, 2-18:1) ceramide-2 (C26)) (r_3472), EC 2.-.-.-
   ceramide-2 (C26) [Golgi] + 1-phosphatidyl-1D-myo-inositol (1-16:0, 2-18:1) [Golgi membrane] => inositol-P-ceramide B (C26) [Golgi] + diglyceride (1-16:0, 2-18:1) [Golgi membrane]
   Genes: KEI1 and AUR1
   Evidence: PMID 18296751, 9092515

46. IPC synthase (PI (1-16:1, 2-18:1) ceramide-2 (C26)) (r_3473), EC 2.-.-.-
   ceramide-2 (C26) [Golgi] + 1-phosphatidyl-1D-myo-inositol (1-16:1, 2-18:1) [Golgi membrane] => inositol-P-ceramide B (C26) [Golgi] + diglyceride (1-16:1, 2-18:1) [Golgi membrane]
   Genes: KEI1 and AUR1
   Evidence: PMID 18296751, 9092515

47. IPC synthase (PI (1-18:0, 2-18:1) ceramide-2 (C26)) (r_3474), EC 2.-.-.-
   ceramide-2 (C26) [Golgi] + 1-phosphatidyl-1D-myo-inositol (1-18:0, 2-18:1) [Golgi membrane] => inositol-P-ceramide B (C26) [Golgi] + diglyceride (1-18:0, 2-18:1) [Golgi membrane]
   Genes: KEI1 and AUR1
   Evidence: PMID 18296751, 9092515

48. IPC synthase (PI (1-18:1, 2-18:1) ceramide-2 (C26)) (r_3475), EC 2.-.-.-
   ceramide-2 (C26) [Golgi] + 1-phosphatidyl-1D-myo-inositol (1-18:1, 2-18:1) [Golgi membrane] => inositol-P-ceramide B (C26) [Golgi] + diglyceride (1-18:1, 2-18:1) [Golgi membrane]
   Genes: KEI1 and AUR1
   Evidence: PMID 18296751, 9092515

49. IPC synthase (PI (1-16:0, 2-16:1) ceramide-3 (C24)) (r_3476), EC 2.-.-.-
   ceramide-3 (C24) [Golgi] + 1-phosphatidyl-1D-myo-inositol (1-16:0, 2-16:1) [Golgi membrane] => inositol-P-ceramide C (C24) [Golgi] + diglyceride (1-16:0, 2-16:1) [Golgi membrane]
   Genes: KEI1 and AUR1
   Evidence: PMID 18296751, 9092515

50. IPC synthase (PI (1-16:1, 2-16:1) ceramide-3 (C24)) (r_3477), EC 2.-.-.-
   ceramide-3 (C24) [Golgi] + 1-phosphatidyl-1D-myo-inositol (1-16:1, 2-16:1) [Golgi membrane] => inositol-P-ceramide C (C24) [Golgi] + diglyceride (1-16:1, 2-16:1) [Golgi membrane]
   Genes: KEI1 and AUR1
   Evidence: PMID 18296751, 9092515

51. IPC synthase (PI (1-18:0, 2-16:1) ceramide-3 (C24)) (r_3478), EC 2.-.-.-
   ceramide-3 (C24) [Golgi] + 1-phosphatidyl-1D-myo-inositol (1-18:0, 2-16:1) [Golgi membrane] => inositol-P-ceramide C (C24) [Golgi] + diglyceride (1-18:0, 2-16:1) [Golgi membrane]
   Genes: KEI1 and AUR1
   Evidence: PMID 18296751, 9092515

52. IPC synthase (PI (1-18:1, 2-16:1) ceramide-3 (C24)) (r_3479), EC 2.-.-.-
   ceramide-3 (C24) [Golgi] + 1-phosphatidyl-1D-myo-inositol (1-18:1, 2-16:1) [Golgi membrane] => inositol-P-ceramide C (C24) [Golgi] + diglyceride (1-18:1, 2-16:1) [Golgi membrane]
   Genes: KEI1 and AUR1
   Evidence: PMID 18296751, 9092515

53. IPC synthase (PI (1-16:0, 2-18:1) ceramide-3 (C24)) (r_3480), EC 2.-.-.-
   ceramide-3 (C24) [Golgi] + 1-phosphatidyl-1D-myo-inositol (1-16:0, 2-18:1) [Golgi membrane] => inositol-P-ceramide C (C24) [Golgi] + diglyceride (1-16:0, 2-18:1) [Golgi membrane]
   Genes: KEI1 and AUR1
   Evidence: PMID 18296751, 9092515

54. IPC synthase (PI (1-16:1, 2-18:1) ceramide-3 (C24)) (r_3481), EC 2.-.-.-
   ceramide-3 (C24) [Golgi] + 1-phosphatidyl-1D-myo-inositol (1-16:1, 2-18:1) [Golgi membrane] => inositol-P-ceramide C (C24) [Golgi] + diglyceride (1-16:1, 2-18:1) [Golgi membrane]
   Genes: KEI1 and AUR1
   Evidence: PMID 18296751, 9092515

55. IPC synthase (PI (1-18:0, 2-18:1) ceramide-3 (C24)) (r_3482), EC 2.-.-.-
   ceramide-3 (C24) [Golgi] + 1-phosphatidyl-1D-myo-inositol (1-18:0, 2-18:1) [Golgi membrane] => inositol-P-ceramide C (C24) [Golgi] + diglyceride (1-18:0, 2-18:1) [Golgi membrane]
   Genes: KEI1 and AUR1
   Evidence: PMID 18296751, 9092515

56. IPC synthase (PI (1-18:1, 2-18:1) ceramide-3 (C24)) (r_3483), EC 2.-.-.-
   ceramide-3 (C24) [Golgi] + 1-phosphatidyl-1D-myo-inositol (1-18:1, 2-18:1) [Golgi membrane] => inositol-P-ceramide C (C24) [Golgi] + diglyceride (1-18:1, 2-18:1) [Golgi membrane]
   Genes: KEI1 and AUR1
   Evidence: PMID 18296751, 9092515

57. IPC synthase (PI (1-16:0, 2-16:1) ceramide-3 (C26)) (r_3484), EC 2.-.-.-
   ceramide-3 (C26) [Golgi] + 1-phosphatidyl-1D-myo-inositol (1-16:0, 2-16:1) [Golgi membrane] => inositol-P-ceramide C (C26) [Golgi] + diglyceride (1-16:0, 2-16:1) [Golgi membrane]
   Genes: KEI1 and AUR1
   Evidence: PMID 18296751, 9092515

58. IPC synthase (PI (1-16:1, 2-16:1) ceramide-3 (C26)) (r_3485), EC 2.-.-.-
   ceramide-3 (C26) [Golgi] + 1-phosphatidyl-1D-myo-inositol (1-16:1, 2-16:1) [Golgi membrane] => inositol-P-ceramide C (C26) [Golgi] + diglyceride (1-16:1, 2-16:1) [Golgi membrane]
   Genes: KEI1 and AUR1
   Evidence: PMID 18296751, 9092515

59. IPC synthase (PI (1-18:0, 2-16:1) ceramide-3 (C26)) (r_3486), EC 2.-.-.-
   ceramide-3 (C26) [Golgi] + 1-phosphatidyl-1D-myo-inositol (1-18:0, 2-16:1) [Golgi membrane] => inositol-P-ceramide C (C26) [Golgi] + diglyceride (1-18:0, 2-16:1) [Golgi membrane]
   Genes: KEI1 and AUR1
   Evidence: PMID 18296751, 9092515

60. IPC synthase (PI (1-18:1, 2-16:1) ceramide-3 (C26)) (r_3487), EC 2.-.-.-
   ceramide-3 (C26) [Golgi] + 1-phosphatidyl-1D-myo-inositol (1-18:1, 2-16:1) [Golgi membrane] => inositol-P-ceramide C (C26) [Golgi] + diglyceride (1-18:1, 2-16:1) [Golgi membrane]
   Genes: KEI1 and AUR1
   Evidence: PMID 18296751, 9092515

61. IPC synthase (PI (1-16:0, 2-18:1) ceramide-3 (C26)) (r_3488), EC 2.-.-.-
   ceramide-3 (C26) [Golgi] + 1-phosphatidyl-1D-myo-inositol (1-16:0, 2-18:1) [Golgi membrane] => inositol-P-ceramide C (C26) [Golgi] + diglyceride (1-16:0, 2-18:1) [Golgi membrane]
   Genes: KEI1 and AUR1
   Evidence: PMID 18296751, 9092515

62. IPC synthase (PI (1-16:1, 2-18:1) ceramide-3 (C26)) (r_3489), EC 2.-.-.-
   ceramide-3 (C26) [Golgi] + 1-phosphatidyl-1D-myo-inositol (1-16:1, 2-18:1) [Golgi membrane] => inositol-P-ceramide C (C26) [Golgi] + diglyceride (1-16:1, 2-18:1) [Golgi membrane]
   Genes: KEI1 and AUR1
   Evidence: PMID 18296751, 9092515

63. IPC synthase (PI (1-18:0, 2-18:1) ceramide-3 (C26)) (r_3490), EC 2.-.-.-
   ceramide-3 (C26) [Golgi] + 1-phosphatidyl-1D-myo-inositol (1-18:0, 2-18:1) [Golgi membrane] => inositol-P-ceramide C (C26) [Golgi] + diglyceride (1-18:0, 2-18:1) [Golgi membrane]
   Genes: KEI1 and AUR1
   Evidence: PMID 18296751, 9092515

64. IPC synthase (PI (1-18:1, 2-18:1) ceramide-3 (C26)) (r_3491), EC 2.-.-.-
   ceramide-3 (C26) [Golgi] + 1-phosphatidyl-1D-myo-inositol (1-18:1, 2-18:1) [Golgi membrane] => inositol-P-ceramide C (C26) [Golgi] + diglyceride (1-18:1, 2-18:1) [Golgi membrane]
   Genes: KEI1 and AUR1
   Evidence: PMID 18296751, 9092515

65. IPC synthase (PI (1-16:0, 2-16:1) ceramide-4 (C24)) (r_3492), EC 2.-.-.-
   ceramide-4 (C24) [Golgi] + 1-phosphatidyl-1D-myo-inositol (1-16:0, 2-16:1) [Golgi membrane] => inositol-P-ceramide D (C24) [Golgi] + diglyceride (1-16:0, 2-16:1) [Golgi membrane]
   Genes: KEI1 and AUR1
   Evidence: PMID 18296751, 9092515

66. IPC synthase (PI (1-16:1, 2-16:1) ceramide-4 (C24)) (r_3493), EC 2.-.-.-
   ceramide-4 (C24) [Golgi] + 1-phosphatidyl-1D-myo-inositol (1-16:1, 2-16:1) [Golgi membrane] => inositol-P-ceramide D (C24) [Golgi] + diglyceride (1-16:1, 2-16:1) [Golgi membrane]
   Genes: KEI1 and AUR1
   Evidence: PMID 18296751, 9092515

67. IPC synthase (PI (1-18:0, 2-16:1) ceramide-4 (C24)) (r_3494), EC 2.-.-.-
   ceramide-4 (C24) [Golgi] + 1-phosphatidyl-1D-myo-inositol (1-18:0, 2-16:1) [Golgi membrane] => inositol-P-ceramide D (C24) [Golgi] + diglyceride (1-18:0, 2-16:1) [Golgi membrane]
   Genes: KEI1 and AUR1
   Evidence: PMID 18296751, 9092515

68. IPC synthase (PI (1-18:1, 2-16:1) ceramide-4 (C24)) (r_3495), EC 2.-.-.-
   ceramide-4 (C24) [Golgi] + 1-phosphatidyl-1D-myo-inositol (1-18:1, 2-16:1) [Golgi membrane] => inositol-P-ceramide D (C24) [Golgi] + diglyceride (1-18:1, 2-16:1) [Golgi membrane]
   Genes: KEI1 and AUR1
   Evidence: PMID 18296751, 9092515

69. IPC synthase (PI (1-16:0, 2-18:1) ceramide-4 (C24)) (r_3496), EC 2.-.-.-
   ceramide-4 (C24) [Golgi] + 1-phosphatidyl-1D-myo-inositol (1-16:0, 2-18:1) [Golgi membrane] => inositol-P-ceramide D (C24) [Golgi] + diglyceride (1-16:0, 2-18:1) [Golgi membrane]
   Genes: KEI1 and AUR1
   Evidence: PMID 18296751, 9092515

70. IPC synthase (PI (1-16:1, 2-18:1) ceramide-4 (C24)) (r_3497), EC 2.-.-.-
   ceramide-4 (C24) [Golgi] + 1-phosphatidyl-1D-myo-inositol (1-16:1, 2-18:1) [Golgi membrane] => inositol-P-ceramide D (C24) [Golgi] + diglyceride (1-16:1, 2-18:1) [Golgi membrane]
   Genes: KEI1 and AUR1
   Evidence: PMID 18296751, 9092515

71. IPC synthase (PI (1-18:0, 2-18:1) ceramide-4 (C24)) (r_3498), EC 2.-.-.-
   ceramide-4 (C24) [Golgi] + 1-phosphatidyl-1D-myo-inositol (1-18:0, 2-18:1) [Golgi membrane] => inositol-P-ceramide D (C24) [Golgi] + diglyceride (1-18:0, 2-18:1) [Golgi membrane]
   Genes: KEI1 and AUR1
   Evidence: PMID 18296751, 9092515

72. IPC synthase (PI (1-18:1, 2-18:1) ceramide-4 (C24)) (r_3499), EC 2.-.-.-
   ceramide-4 (C24) [Golgi] + 1-phosphatidyl-1D-myo-inositol (1-18:1, 2-18:1) [Golgi membrane] => inositol-P-ceramide D (C24) [Golgi] + diglyceride (1-18:1, 2-18:1) [Golgi membrane]
   Genes: KEI1 and AUR1
   Evidence: PMID 18296751, 9092515

73. IPC synthase (PI (1-16:0, 2-16:1) ceramide-4 (C26)) (r_3500), EC 2.-.-.-
   ceramide-4 (C26) [Golgi] + 1-phosphatidyl-1D-myo-inositol (1-16:0, 2-16:1) [Golgi membrane] => inositol-P-ceramide D (C26) [Golgi] + diglyceride (1-16:0, 2-16:1) [Golgi membrane]
   Genes: KEI1 and AUR1
   Evidence: PMID 18296751, 9092515

74. IPC synthase (PI (1-16:1, 2-16:1) ceramide-4 (C26)) (r_3501), EC 2.-.-.-
   ceramide-4 (C26) [Golgi] + 1-phosphatidyl-1D-myo-inositol (1-16:1, 2-16:1) [Golgi membrane] => inositol-P-ceramide D (C26) [Golgi] + diglyceride (1-16:1, 2-16:1) [Golgi membrane]
   Genes: KEI1 and AUR1
   Evidence: PMID 18296751, 9092515

75. IPC synthase (PI (1-18:0, 2-16:1) ceramide-4 (C26)) (r_3502), EC 2.-.-.-
   ceramide-4 (C26) [Golgi] + 1-phosphatidyl-1D-myo-inositol (1-18:0, 2-16:1) [Golgi membrane] => inositol-P-ceramide D (C26) [Golgi] + diglyceride (1-18:0, 2-16:1) [Golgi membrane]
   Genes: KEI1 and AUR1
   Evidence: PMID 18296751, 9092515

76. IPC synthase (PI (1-18:1, 2-16:1) ceramide-4 (C26)) (r_3503), EC 2.-.-.-
   ceramide-4 (C26) [Golgi] + 1-phosphatidyl-1D-myo-inositol (1-18:1, 2-16:1) [Golgi membrane] => inositol-P-ceramide D (C26) [Golgi] + diglyceride (1-18:1, 2-16:1) [Golgi membrane]
   Genes: KEI1 and AUR1
   Evidence: PMID 18296751, 9092515

77. IPC synthase (PI (1-16:0, 2-18:1) ceramide-4 (C26)) (r_3504), EC 2.-.-.-
   ceramide-4 (C26) [Golgi] + 1-phosphatidyl-1D-myo-inositol (1-16:0, 2-18:1) [Golgi membrane] => inositol-P-ceramide D (C26) [Golgi] + diglyceride (1-16:0, 2-18:1) [Golgi membrane]
   Genes: KEI1 and AUR1
   Evidence: PMID 18296751, 9092515

78. IPC synthase (PI (1-16:1, 2-18:1) ceramide-4 (C26)) (r_3505), EC 2.-.-.-
   ceramide-4 (C26) [Golgi] + 1-phosphatidyl-1D-myo-inositol (1-16:1, 2-18:1) [Golgi membrane] => inositol-P-ceramide D (C26) [Golgi] + diglyceride (1-16:1, 2-18:1) [Golgi membrane]
   Genes: KEI1 and AUR1
   Evidence: PMID 18296751, 9092515

79. IPC synthase (PI (1-18:0, 2-18:1) ceramide-4 (C26)) (r_3506), EC 2.-.-.-
   ceramide-4 (C26) [Golgi] + 1-phosphatidyl-1D-myo-inositol (1-18:0, 2-18:1) [Golgi membrane] => inositol-P-ceramide D (C26) [Golgi] + diglyceride (1-18:0, 2-18:1) [Golgi membrane]
   Genes: KEI1 and AUR1
   Evidence: PMID 18296751, 9092515

80. IPC synthase (PI (1-18:1, 2-18:1) ceramide-4 (C26)) (r_3507), EC 2.-.-.-
   ceramide-4 (C26) [Golgi] + 1-phosphatidyl-1D-myo-inositol (1-18:1, 2-18:1) [Golgi membrane] => inositol-P-ceramide D (C26) [Golgi] + diglyceride (1-18:1, 2-18:1) [Golgi membrane]
   Genes: KEI1 and AUR1
   Evidence: PMID 18296751, 9092515